Selenocompound metabolism in Eremococcus coleocola ACS-139-V-Col8
Subsystem of 908337.3 (emmamglass/ProbioticsAndWomensHealth), a genome-scale metabolic model of Eremococcus coleocola ACS-139-V-Col8. It holds 6 reactions and 16 genes.
The model file names no subsystems; reactions are grouped by the subsystem or pathway that their identifiers have in BiGG, VMH, KEGG or MetaCyc, so a group may be only a fragment of its pathway.
The model names genes by KEGG entries, such as ali:AZOLI_0769. These are probably homologs, not this organism's own genes.

- Selenate + ATP ⇌ PPi + Adenylylselenate in the cytosol. ATP:selenate adenylyltransferase (EC 2.7.7.4), encoded by ali:AZOLI_0769 or pmob:HG718_01310 or gdj:Gdia_3126 or rpd:RPD_1153 or ctyk:CTK_C12920 or sbj:CF168_16470.
- Selenocystathionine + H2O ⇌ NH3 + Pyruvate + Selenohomocysteine in the cytosol. Selenocystathionine L-homocysteine-lyase (deaminating) (EC 4.4.1.8), encoded by sscu:CEP64_07110 or gmo:NCTC11323_01050 or tta:Theth_1508.
- 5-Methyltetrahydropteroyltri-L-glutamate + Selenohomocysteine ⇌ Tetrahydropteroyltri-L-glutamate + Selenomethionine in the cytosol. 5-methyltetrahydropteroyltri-L-glutamate:L-selenohomocysteine Se-methyltransferase (EC 2.1.1.13, 2.1.1.14), encoded by daa:AKL17_2636.
- Selenite + 3 NADPH + 4 H+ ⇌ 3 H2O + 3 NADP + Selenide in the cytosol. Hydrogen selenide:NADP+ oxidoreductase (EC 1.8.1.-, 1.8.1.9), encoded by syne:Syn6312_3722 or abae:CL176_11435 or rbt:NOVO_01650 or bpu:BPUM_2028.
- H2O + ATP + Selenide ⇌ Selenophosphate + Phosphate + AMP + H+ in the cytosol. Selenide,Water Dikinase (EC 2.7.9.3), encoded by nax:HC341_03540 or hpse:HPF_13580.
- Methylselenic acid + 2 NADPH + 3 H+ ⇌ Methaneselenol + 2 H2O + 2 NADP in the cytosol. methaneselenol:NADP+ oxidoreductase (EC 1.8.1.9), encoded by syne:Syn6312_3722 or abae:CL176_11435 or rbt:NOVO_01650 or bpu:BPUM_2028.